RPal_CGA009_base (Unsaif/metabolic_modelling_advancements): Reactions with no subsystem
Organism: an organism or community that the file does not name
23 reactions and 18 genes.

- Arsenate + Reduced thioredoxin => Arsenite + H2O + Oxidized thioredoxin in the cytosol. Arsenate reductase (thioredoxin) (EC 1.20.4.4), encoded by WP_011159095.1.
- L-Homocysteine + L-Serine => H2O + L Cystathionine in the cytosol. Cystathionine b synthase, no gene assigned.
- H2O + L Cystathionine => 2-Oxobutanoate + L-Cysteine + Ammonium in the cytosol. Cystathionine g lyase, encoded by WP_011158175.1.
- 2 Reduced glutathione + S-Sulfo-L-cysteine <=> L-Cysteine + Oxidized glutathione + H+ + Sulfite in the cytosol. SCYSSL, no gene assigned.
- 0.000215957 10-Formyltetrahydrofolate + 0.497466 L-Alanine + 0.000215957 S-Adenosyl-L-methionine + 0.286451 L-Arginine + 0.233442 L-Asparagine + 0.233442 L-Aspartate + 52.4155 ATP + 0.00504062 Calcium + 0.00504062 Chloride + 0.000557809 CoA + 9.68419e-05 Co2+ + 0.129292 CTP + 0.000686609 Cu2+ + 0.0886878 L-Cysteine + 0.0253397 DATP + 0.0261638 DCTP + 0.0261638 DGTP + 0.0253397 DTTP + 0.000215957 FAD + 0.00650293 Fe2+ + 0.00756142 Fe3+ + 0.254849 L-Glutamine + 0.254849 L-Glutamate + 0.59329 Glycine + 0.208303 GTP + 47.0666 H2O + 0.0917461 L-Histidine + 0.281354 L-Isoleucine + 0.189029 Potassium + 0.436303 L-Leucine + 0.332324 L-Lysine + 0.148832 L-Methionine + 0.00840103 Magnesium + 0.000215957 5,10-Methylenetetrahydrofolate + 0.000669178 Mn2+ + 9.68419e-05 Menaquinol 8 + 0.00177318 NAD+ + 0.000432883 NADP+ + 0.179414 L-Phenylalanine + 0.214074 L-Proline + 0.000215957 Pyridoxal 5'-phosphate + 0.000215957 Riboflavin + 0.208977 L-Serine + 0.004201 Sulfate + 0.000215957 5,6,7,8-Tetrahydrofolate + 0.000215957 Thiamine diphosphate + 0.245675 L-Threonine + 0.0550478 L-Tryptophan + 0.133541 L-Tyrosine + 0.0968419 Undecaprenyl-diphospho-N-acetylmuramoyl-(N-acetylglucosamine)-L-ala-D-glu-meso-2,6-diaminopimeloyl-D-ala-D-ala + 0.139553 UTP + 0.409798 L-Valine + 0.000330231 Zinc => 52.2462 ADP + 52.2462 H+ + 52.242 Phosphate + 0.749462 Diphosphate in the cytosol. Biomass reaction, no gene assigned.
- (S)-3-Hydroxydodecanoyl-CoA <=> H2O + Trans Dodec 2 enoyl CoA in the cytosol. 3 hydroxyacyl CoA dehydratase  3 hydroxydodecanoyl CoA, encoded by WP_011158316.1 or WP_011159855.1.
- Glutaredoxin (oxidized) + 2 Reduced glutathione => Glutaredoxin (reduced) + Oxidized glutathione in the cytosol. Glutaredoxin reductase (EC 1.8.4.2), encoded by WP_011156166.1 or WP_012495203.1.
- Oxidized glutathione + 2 H2O <=> 2 Reduced glutathione + Hydrogen peroxide in the extracellular space. Glutathione peroxidase, encoded by WP_011159166.1.
- Acetoacetyl-CoA + H+ + NADH <=> NAD+ + S 3 Hydroxybutyryl CoA in the cytosol. 3 hydroxyacyl CoA dehydrogenase  acetoacetyl CoA, encoded by WP_011160280.1.
- S 3 Hydroxybutyryl CoA <=> Crotonoyl-CoA + H2O in the cytosol. 3 hydroxyacyl CoA dehydratase  3 hydroxybutanoyl CoA, encoded by WP_011158316.1 or WP_011159855.1.
- 3-Oxohexanoyl-CoA + CoA => Acetyl-CoA + Butanoyl-CoA in the cytosol. 3-ketoacyl-CoA thiolase (EC 2.3.1.9), encoded by WP_011157430.1 or WP_011157857.1.
- Acetoacetyl-CoA + Acetyl-CoA + H2O => CoA + H+ + Hydroxymethylglutaryl CoA in the cytosol. Hydroxymethylglutaryl CoA synthase (ir) (EC 2.3.3.10), no gene assigned.
- CoA + Pyruvate + Ferredoxin (oxidized form 4:2) <=> Acetyl-CoA + CO2 + H+ + Ferredoxin (reduced form 4:2) in the cytosol. Pyruvate synthase, encoded by WP_042441342.1.
- H+ + NADH + 2 NADP+ + Ferredoxin (reduced form 4:2) => NAD+ + 2 NADPH + Ferredoxin (oxidized form 4:2) in the cytosol. Ferredoxin : nadp reductase, encoded by WP_011156245.1.
- 16 ATP + 16 H2O + 4 Ferredoxin (reduced form 4:2) + Nitrogen => 16 ADP + 6 H+ + H2 + 2 Ammonium + 16 Phosphate + 4 Ferredoxin (oxidized form 4:2) in the cytosol. Nitrogenase, encoded by WP_011157906.1 and WP_011158186.1 and WP_011158187.1.
- 3-Oxooctanoyl-CoA + CoA => Acetyl-CoA + Hexanoyl-CoA (n-C6:0CoA) in the cytosol. 3-ketoacyl-CoA thiolase (EC 2.3.1.9), encoded by WP_011157430.1.
- 3-Oxodecanoyl-CoA + CoA => Acetyl-CoA + Octanoyl-CoA (n-C8:0CoA) in the cytosol. 3-ketoacyl-CoA thiolase (EC 2.3.1.9), encoded by WP_011157430.1.
- 3-Oxododecanoyl-CoA + CoA => Acetyl-CoA + Decanoyl-CoA (n-C10:0CoA) in the cytosol. 3-ketoacyl-CoA thiolase (EC 2.3.1.9), encoded by WP_011157430.1.
- 3-Oxotetradecanoyl-CoA + CoA => Acetyl-CoA + Dodecanoyl-CoA (n-C12:0CoA) in the cytosol. 3-ketoacyl-CoA thiolase (EC 2.3.1.9), encoded by WP_011157430.1.
- 3-Oxohexadecanoyl-CoA + CoA => Acetyl-CoA + Tetradecanoyl-CoA (n-C14:0CoA) in the cytosol. 3-ketoacyl-CoA thiolase (EC 2.3.1.9), encoded by WP_011157430.1.
- 3-Phospho-D-glyceroyl phosphate + ADP <=> 3-Phospho-D-glycerate + ATP in the cytosol. Phosphoglycerate kinase, encoded by WP_011156478.1.
- 3-Phospho-D-glycerate <=> D-Glycerate 2-phosphate in the cytosol. Phosphoglycerate mutase (EC 5.4.2.12), encoded by WP_011155908.1.
- L-Glutamate + N-Succinyl-2-L-amino-6-oxoheptanedioate => 2-Oxoglutarate + N-Succinyl-LL-2,6-diaminoheptanedioate in the cytosol. Succinyldiaminopimelate transaminase (EC 2.6.1.17), encoded by WP_011160305.1.

Genes: WP_011159095.1, WP_011158175.1, WP_011158316.1, WP_011159855.1, WP_011156245.1, WP_011156166.1, WP_012495203.1, WP_011159166.1, WP_011160280.1, WP_011157430.1, WP_011157857.1, WP_011157906.1, WP_011158186.1, WP_011158187.1, WP_011156478.1, WP_011155908.1, WP_042441342.1, WP_011160305.1